EMBL GEMs Ruminococcus faecis JCM 15917: Fructose and mannose metabolism
Organism: Ruminococcus faecis JCM 15917
3 reactions and 3 genes.
The model file names no subsystems; reactions are grouped by the subsystem or pathway that their identifiers have in BiGG, VMH, KEGG or MetaCyc, so a group may be only a fragment of its pathway.

1. D Fructose 1 phosphate D glyceraldehyde 3 phosphate lyase (FBA2), EC 4.1.2.13
   D-Fructose 1-phosphate ⇌ Dihydroxyacetone phosphate + D-Glyceraldehyde  (cytosol)
   Genes: fba

2. L-rhamnose transport via proton symport (RMNt)
   H+ [extracellular space] + L-Rhamnose [extracellular space] → H+ [cytosol] + L-Rhamnose [cytosol]

3. D sorbitol dehydrogenase  D fructose producing (SBTD_D2), EC 1.1.1.15
   NAD+ + D-Sorbitol → D-Fructose + H+ + NADH  (cytosol)
   Genes: ACZ47Z_RS12385 or ACZ47Z_RS12255

Genes: fba, ACZ47Z_RS12385, ACZ47Z_RS12255